Caprolactam degradation in an organism or community that the file does not name
Subsystem of BPE_RA2 (Devlin-Moyer/macaw), a genome-scale metabolic model of an organism or community that the file does not name. It holds 6 reactions and 11 genes.

reaction | equation | compartment | EC | gene rule | PMID
cyclohexanol:NAD+ oxidoreductase | NADH + H+ + Cyclohexanone ⇌ NAD+ + Cyclohexanol | system | 1.1.1.163, 1.1.1.245 | BP1923 | -
epsilon-Caprolactone lactonohydrolase | H2O + epsilon-Caprolactone ⇌ 6-Hydroxyhexanoic acid | system | 3.1.1.17, 3.1.1.83 | BP0144 or BP2097 or BP0285 | -
6-oxohexanoate:NADP+ oxidoreductase | H2O + NADP+ + Adipate semialdehyde ⇌ NADPH + H+ + Adipate | system | 1.2.1.4, 1.2.1.63 | BP3624 | -
dicarboxylate acyl-coa dehydrogenase (c6:0) | FAD + Adipyl-CoA ⇌ FADH2 + 5-Carboxy-2-pentenoyl-CoA | system | 1.3.99.- | BP1445 or BP3308 or BP0634 or BP3191 or BP0310 or BP0625 | -
6-aminohexanoate-cyclic-oligomer amidohydrolase | H2O + 6-Aminohexanoate cyclic oligomer ⇌ [N-(6-Aminohexanoyl)]n | system | 3.5.1.117 | BP3624 | -
R10979 | [N-(6-Aminohexanoyl)]n ⇌ N-(6-Aminohexanoyl)-6-aminohexanoate | system | 3.5.1.46, 3.5.1.117 | BP3624 | -

Genes: BP1923, BP0144, BP2097, BP0285, BP3624, BP1445, BP3308, BP0634, BP3191, BP0310, BP0625